One subsystem of Lactobacillus rhamnosus strain Lrh13 (Tjmoutinho/Lactobacillus), a genome-scale metabolic model of Lacticaseibacillus rhamnosus: 15 reactions and 17 genes.
The model file names no subsystems; reactions are grouped by the subsystem or pathway that their identifiers have in BiGG, VMH, KEGG or MetaCyc, so a group may be only a fragment of its pathway.

- ATP + L-Arabinose ⇌ ADP + H+ + beta-L-Arabinose 1-phosphate in the cytosol. ATP:L-arabinose 1-phosphotransferase (EC 2.7.1.46), encoded by 47715_._168_._peg_._1206 or 47715_._168_._peg_._1211.
- CDPparatose ⇌ CDPtyvelose in the cytosol. CDP-3,6-dideoxy-D-glucose 2-epimerase (EC 5.1.3.10), encoded by 47715_._168_._peg_._1657.
- N-Acetyl-D-glucosamine 6-phosphate ⇌ N-Acetyl-D-glucosamine1-phosphate in the cytosol. N-Acetyl-D-glucosamine 1-phosphate 1,6-phosphomutase (EC 5.4.2.3), encoded by 47715_._168_._peg_._2628.
- UTP + N-Acetyl-D-glucosamine1-phosphate ⇌ PPi + UDP-N-acetylglucosamine in the cytosol. UTP:N-acetyl-alpha-D-glucosamine-1-phosphate uridylyltransferase (EC 2.7.7.23), encoded by (47715_._168_._peg_._1337 and 47715_._168_._peg_._1337) or 47715_._168_._peg_._1631.
- H2O + UDP-N-acetylglucosamine → UDP + N-Acetyl-D-mannosamine in the cytosol. UDP-N-acetyl-D-glucosamine 2-epimerase (EC 3.2.1.183, 5.1.3.14), encoded by 47715_._168_._peg_._1657.
- UDP-N-acetylglucosamine ⇌ UDP-N-acetyl-D-galactosamine in the cytosol. UDP-N-acetyl-D-glucosamine 4-epimerase (EC 5.1.3.2, 5.1.3.7), encoded by 47715_._168_._peg_._1652 or 47715_._168_._peg_._2803.
- UDP-N-acetylglucosamine ⇌ UDP-N-acetyl-D-mannosamine in the cytosol. UDP-N-acetyl-D-glucosamine 2-epimerase (EC 5.1.3.14), encoded by 47715_._168_._peg_._1657.
- UDP-N-acetylglucosamine + Phosphoenolpyruvate ⇌ Phosphate + UDP-N-acetylglucosamine enolpyruvate in the cytosol. Phosphoenolpyruvate:UDP-N-acetyl-D-glucosamine 1-carboxyvinyl-transferase (EC 2.5.1.7), encoded by 47715_._168_._peg_._2141.
- NADP + UDP-MurNAc ⇌ NADPH + H+ + UDP-N-acetylglucosamine enolpyruvate in the cytosol. UDP-N-acetylmuramate:NADP+ oxidoreductase (EC 1.1.1.158, 1.3.1.98), encoded by 47715_._168_._peg_._130.
- H2O + N-Acetyl-D-glucosamine 6-phosphate ⇌ Acetate + D-Glucosamine phosphate in the cytosol. N-Acetyl-D-glucosamine-6-phosphate amidohydrolase (EC 3.5.1.25), encoded by 47715_._168_._peg_._2615 or 47715_._168_._peg_._447.
- H2O + D-Glucosamine phosphate → NH3 + D-fructose-6-phosphate in the cytosol. D-glucosamine-6-phosphate aminohydrolase (ketol isomerizing) (EC 3.5.99.6), encoded by 47715_._168_._peg_._2395.
- D-Glucosamine1-phosphate ⇌ D-Glucosamine phosphate in the cytosol. D-Glucosamine 1-phosphate 1,6-phosphomutase (EC 5.4.2.10), encoded by 47715_._168_._peg_._145 or 47715_._168_._peg_._80.
- UDP-glucose ⇌ H2O + UDP-4-oxo-6-deoxy-D-glucose in the cytosol. UDP-glucose 4,6-hydro-lyase (UDP-4-dehydro-6-deoxy-D-glucose-forming) (EC 4.2.1.76), encoded by 47715_._168_._peg_._1734.
- Acetyl-CoA + D-Glucosamine1-phosphate → CoA + H+ + N-Acetyl-D-glucosamine1-phosphate in the cytosol. Acetyl-CoA:D-glucosamine-1-phosphate N-acetyltransferase (EC 2.3.1.157), encoded by 47715_._168_._peg_._1337 and 47715_._168_._peg_._1337.
- ATP + D-Galacturonate ⇌ ADP + H+ + D-Galacturonate 1-phosphate in the cytosol. ATP:D-galacturonate 1-phosphotransferase (EC 2.7.1.44), encoded by 47715_._168_._peg_._698.

Genes: 47715_._168_._peg_._1206, 47715_._168_._peg_._1211, 47715_._168_._peg_._1657, 47715_._168_._peg_._1652, 47715_._168_._peg_._2803, 47715_._168_._peg_._2628, 47715_._168_._peg_._2615, 47715_._168_._peg_._447, 47715_._168_._peg_._2395, 47715_._168_._peg_._1734, 47715_._168_._peg_._130, 47715_._168_._peg_._2141, 47715_._168_._peg_._1337, 47715_._168_._peg_._698, 47715_._168_._peg_._145, 47715_._168_._peg_._80, 47715_._168_._peg_._1631

Subsystem: Amino sugar and nucleotide sugar metabolism